One subsystem of Latilactobacillus_curvatus_ELA214059__testmultiplegenomes.RAST.fbamodel (TheMEMOLab/SalmonMicrobialGenomeAtlas_SMGA), a genome-scale metabolic model of Latilactobacillus curvatus: 115 reactions and 85 genes.
The model file names no subsystems; reactions are grouped by the subsystem or pathway that their identifiers have in BiGG, VMH, KEGG or MetaCyc, so a group may be only a fragment of its pathway.

1. phosphate transporting ATPase, EC 3.6.3.27, 3.A.1.7.-, 7.3.2.1
   H2O [cytosol_0] + ATP [cytosol_0] + Phosphate [extracellular_0] -> ADP [cytosol_0] + 2 Phosphate [cytosol_0] + H+ [cytosol_0]
   Genes: (Latilactobacillus_curvatus_ELA214059__testmultiplegenomes.RAST.CDS.1253 or Latilactobacillus_curvatus_ELA214059__testmultiplegenomes.RAST.CDS.1192) or Latilactobacillus_curvatus_ELA214059__testmultiplegenomes.RAST.CDS.1193 or (Latilactobacillus_curvatus_ELA214059__testmultiplegenomes.RAST.CDS.1196 or Latilactobacillus_curvatus_ELA214059__testmultiplegenomes.RAST.CDS.1195) or (Latilactobacillus_curvatus_ELA214059__testmultiplegenomes.RAST.CDS.1699 or Latilactobacillus_curvatus_ELA214059__testmultiplegenomes.RAST.CDS.714 or Latilactobacillus_curvatus_ELA214059__testmultiplegenomes.RAST.CDS.1591) or Latilactobacillus_curvatus_ELA214059__testmultiplegenomes.RAST.CDS.1194

2. D glucose transport via PEP Pyr PTS
   D-Glucose [extracellular_0] + Phosphoenolpyruvate [cytosol_0] -> Pyruvate [cytosol_0] + D-glucose-6-phosphate [cytosol_0]
   Genes: Latilactobacillus_curvatus_ELA214059__testmultiplegenomes.RAST.CDS.641 or Latilactobacillus_curvatus_ELA214059__testmultiplegenomes.RAST.CDS.642

3. salicin transport via PEP:Pyr PTS
   Phosphoenolpyruvate [cytosol_0] + Salicin [extracellular_0] <-> Pyruvate [cytosol_0] + Salicin-6P [cytosol_0]
   Genes: Latilactobacillus_curvatus_ELA214059__testmultiplegenomes.RAST.CDS.641

4. D-glucosamine transport via PEP:Pyr PTS
   Phosphoenolpyruvate [cytosol_0] + GLUM [extracellular_0] <-> Pyruvate [cytosol_0] + D-Glucosamine phosphate [cytosol_0]
   Genes: Latilactobacillus_curvatus_ELA214059__testmultiplegenomes.RAST.CDS.641

5. D-fructose transport via PEP:Pyr PTS
   Phosphoenolpyruvate [cytosol_0] + D-Fructose [extracellular_0] <-> Pyruvate [cytosol_0] + D-fructose-1-phosphate [cytosol_0]
   Genes: Latilactobacillus_curvatus_ELA214059__testmultiplegenomes.RAST.CDS.1624 or Latilactobacillus_curvatus_ELA214059__testmultiplegenomes.RAST.CDS.641 or Latilactobacillus_curvatus_ELA214059__testmultiplegenomes.RAST.CDS.1624 or Latilactobacillus_curvatus_ELA214059__testmultiplegenomes.RAST.CDS.1624

6. mannitol transport via PEP:Pyr PTS
   Phosphoenolpyruvate [cytosol_0] + D-Mannitol [extracellular_0] <-> Pyruvate [cytosol_0] + D-mannitol-1-phosphate [cytosol_0]
   Genes: Latilactobacillus_curvatus_ELA214059__testmultiplegenomes.RAST.CDS.641

7. maltose transport via PEP:Pyr PTS
   Phosphoenolpyruvate [cytosol_0] + Maltose [extracellular_0] <-> Pyruvate [cytosol_0] + maltose-6-phosphate [cytosol_0]
   Genes: Latilactobacillus_curvatus_ELA214059__testmultiplegenomes.RAST.CDS.641

8. sucrose transport via PEP:Pyr PTS
   Phosphoenolpyruvate [cytosol_0] + Sucrose [extracellular_0] <-> Pyruvate [cytosol_0] + 6-Phosphosucrose [cytosol_0]
   Genes: Latilactobacillus_curvatus_ELA214059__testmultiplegenomes.RAST.CDS.641

9. Galactitol transport via PEP:Pyr PTS
   Phosphoenolpyruvate [cytosol_0] + Dulcose [extracellular_0] <-> Pyruvate [cytosol_0] + Galactitol 1-phosphate [cytosol_0]
   Genes: Latilactobacillus_curvatus_ELA214059__testmultiplegenomes.RAST.CDS.641

10. N-Acetyl-D-glucosamine transport via PEP:Pyr PTS
   Phosphoenolpyruvate [cytosol_0] + N-Acetyl-D-glucosamine [extracellular_0] <-> Pyruvate [cytosol_0] + N-Acetyl-D-glucosamine 6-phosphate [cytosol_0]
   Genes: Latilactobacillus_curvatus_ELA214059__testmultiplegenomes.RAST.CDS.1554 and Latilactobacillus_curvatus_ELA214059__testmultiplegenomes.RAST.CDS.641

11. arbutin transport via PEP:Pyr PTS
   Phosphoenolpyruvate [cytosol_0] + Ursin [extracellular_0] <-> Pyruvate [cytosol_0] + Arbutin-6P [cytosol_0]
   Genes: Latilactobacillus_curvatus_ELA214059__testmultiplegenomes.RAST.CDS.641

12. D-sorbitol transport via PEP:Pyr PTS (periplasm)
   Phosphoenolpyruvate [cytosol_0] + Sorbitol [extracellular_0] <-> Pyruvate [cytosol_0] + Sorbitol 6-phosphate [cytosol_0]
   Genes: Latilactobacillus_curvatus_ELA214059__testmultiplegenomes.RAST.CDS.641

13. D-mannose transport via PEP:Pyr PTS
   Phosphoenolpyruvate [cytosol_0] + D-Mannose [extracellular_0] <-> Pyruvate [cytosol_0] + D-mannose-6-phosphate [cytosol_0]
   Genes: (Latilactobacillus_curvatus_ELA214059__testmultiplegenomes.RAST.CDS.1097 or Latilactobacillus_curvatus_ELA214059__testmultiplegenomes.RAST.CDS.1458) or (Latilactobacillus_curvatus_ELA214059__testmultiplegenomes.RAST.CDS.1378 and Latilactobacillus_curvatus_ELA214059__testmultiplegenomes.RAST.CDS.641) or (Latilactobacillus_curvatus_ELA214059__testmultiplegenomes.RAST.CDS.1378 or Latilactobacillus_curvatus_ELA214059__testmultiplegenomes.RAST.CDS.1094) or Latilactobacillus_curvatus_ELA214059__testmultiplegenomes.RAST.CDS.1456 or (Latilactobacillus_curvatus_ELA214059__testmultiplegenomes.RAST.CDS.1099 or Latilactobacillus_curvatus_ELA214059__testmultiplegenomes.RAST.CDS.1456) or (Latilactobacillus_curvatus_ELA214059__testmultiplegenomes.RAST.CDS.1378 or Latilactobacillus_curvatus_ELA214059__testmultiplegenomes.RAST.CDS.1098 or Latilactobacillus_curvatus_ELA214059__testmultiplegenomes.RAST.CDS.1457)

14. trehalose transport via PEP:Pyr PTS
   Phosphoenolpyruvate [cytosol_0] + TRHL [extracellular_0] <-> Pyruvate [cytosol_0] + Trehalose 6-phosphate [cytosol_0]
   Genes: Latilactobacillus_curvatus_ELA214059__testmultiplegenomes.RAST.CDS.1551 or Latilactobacillus_curvatus_ELA214059__testmultiplegenomes.RAST.CDS.1551 or Latilactobacillus_curvatus_ELA214059__testmultiplegenomes.RAST.CDS.1551 or Latilactobacillus_curvatus_ELA214059__testmultiplegenomes.RAST.CDS.641

15. cellobiose transport via PEP:Pyr PTS
   Phosphoenolpyruvate [cytosol_0] + CELB [extracellular_0] <-> Pyruvate [cytosol_0] + cellobiose 6-phoshate [cytosol_0]
   Genes: Latilactobacillus_curvatus_ELA214059__testmultiplegenomes.RAST.CDS.70 or (Latilactobacillus_curvatus_ELA214059__testmultiplegenomes.RAST.CDS.1583 or Latilactobacillus_curvatus_ELA214059__testmultiplegenomes.RAST.CDS.635 or Latilactobacillus_curvatus_ELA214059__testmultiplegenomes.RAST.CDS.83 or Latilactobacillus_curvatus_ELA214059__testmultiplegenomes.RAST.CDS.1071 or Latilactobacillus_curvatus_ELA214059__testmultiplegenomes.RAST.CDS.1576) or Latilactobacillus_curvatus_ELA214059__testmultiplegenomes.RAST.CDS.860

16. O2 transport via diffusion
   O2 [extracellular_0] -> O2 [cytosol_0]
   Genes: unknown gene

17. CO2 transporter via diffusion
   CO2 [extracellular_0] <-> CO2 [cytosol_0]
   Genes: unknown gene

18. Methane Transport
   Methane [extracellular_0] <-> Methane [cytosol_0]
   Genes: unknown gene

19. Proton sodium antiport
   2 H+ [cytosol_0] + Na+ [extracellular_0] <-> 2 H+ [extracellular_0] + Na+ [cytosol_0]
   Genes: (Latilactobacillus_curvatus_ELA214059__testmultiplegenomes.RAST.CDS.1360 or Latilactobacillus_curvatus_ELA214059__testmultiplegenomes.RAST.CDS.1616 or Latilactobacillus_curvatus_ELA214059__testmultiplegenomes.RAST.CDS.442 or Latilactobacillus_curvatus_ELA214059__testmultiplegenomes.RAST.CDS.1615) or (Latilactobacillus_curvatus_ELA214059__testmultiplegenomes.RAST.CDS.1360 or Latilactobacillus_curvatus_ELA214059__testmultiplegenomes.RAST.CDS.1616 or Latilactobacillus_curvatus_ELA214059__testmultiplegenomes.RAST.CDS.442 or Latilactobacillus_curvatus_ELA214059__testmultiplegenomes.RAST.CDS.1615) or Latilactobacillus_curvatus_ELA214059__testmultiplegenomes.RAST.CDS.461 or Latilactobacillus_curvatus_ELA214059__testmultiplegenomes.RAST.CDS.1597 or Latilactobacillus_curvatus_ELA214059__testmultiplegenomes.RAST.CDS.994 or Latilactobacillus_curvatus_ELA214059__testmultiplegenomes.RAST.CDS.993 or Latilactobacillus_curvatus_ELA214059__testmultiplegenomes.RAST.CDS.995 or Latilactobacillus_curvatus_ELA214059__testmultiplegenomes.RAST.CDS.661

20. hydrogen transport via diffusion (extracellular to periplasm)
   H2 [cytosol_0] <-> H2 [extracellular_0]
   Genes: unknown gene

21. H2Ot5
   H2O [extracellular_0] <-> H2O [cytosol_0]
   Genes: unknown gene

22. acetate reversible transport via proton symport, EC 2.A.1.13.-
   H+ [cytosol_0] + Acetate [cytosol_0] -> Acetate [extracellular_0] + H+ [extracellular_0]
   Genes: unknown gene

23. L-methionine R-oxide transport via ABC system
   H2O [cytosol_0] + ATP [cytosol_0] + L-methionine R-oxide [extracellular_0] -> ADP [cytosol_0] + Phosphate [cytosol_0] + H+ [cytosol_0] + L-methionine R-oxide [cytosol_0]
   Genes: Latilactobacillus_curvatus_ELA214059__testmultiplegenomes.RAST.CDS.680 and Latilactobacillus_curvatus_ELA214059__testmultiplegenomes.RAST.CDS.679

24. Lead (Pb+2) ABC transporter
   H2O [cytosol_0] + ATP [cytosol_0] + Pb [cytosol_0] -> ADP [cytosol_0] + Phosphate [cytosol_0] + H+ [cytosol_0] + Pb [extracellular_0]
   Genes: Latilactobacillus_curvatus_ELA214059__testmultiplegenomes.RAST.CDS.333 or Latilactobacillus_curvatus_ELA214059__testmultiplegenomes.RAST.CDS.639

25. Cadmium translocating P type ATPase, EC 3.6.3.3, 3.6.3.46, 3.A.3.-.-
   H2O [cytosol_0] + ATP [cytosol_0] + Cd2+ [cytosol_0] -> ADP [cytosol_0] + Phosphate [cytosol_0] + H+ [cytosol_0] + Cd2+ [extracellular_0]
   Genes: Latilactobacillus_curvatus_ELA214059__testmultiplegenomes.RAST.CDS.639 or Latilactobacillus_curvatus_ELA214059__testmultiplegenomes.RAST.CDS.333

26. D gluconate transport via proton symport reversible
   H+ [extracellular_0] + GLCN [extracellular_0] <-> H+ [cytosol_0] + GLCN [cytosol_0]
   Genes: Latilactobacillus_curvatus_ELA214059__testmultiplegenomes.RAST.CDS.97

27. arginine/ornithine antiporter (periplasm)
   L-Arginine [extracellular_0] + Ornithine [cytosol_0] <-> L-Arginine [cytosol_0] + Ornithine [extracellular_0]
   Genes: Latilactobacillus_curvatus_ELA214059__testmultiplegenomes.RAST.CDS.1647 or Latilactobacillus_curvatus_ELA214059__testmultiplegenomes.RAST.CDS.1618

28. ARGt2
   H+ [extracellular_0] + L-Arginine [extracellular_0] <-> L-Arginine [cytosol_0] + H+ [cytosol_0]
   Genes: unknown gene

29. potassium irreversible transport via proton symporter, EC 2.A.37.-.-
   H+ [extracellular_0] + K+ [extracellular_0] <-> H+ [cytosol_0] + K+ [cytosol_0]
   Genes: Latilactobacillus_curvatus_ELA214059__testmultiplegenomes.RAST.CDS.729

30. nonpolar amino acid transporting ATPase, EC 3.6.3.22
   H2O [cytosol_0] + ATP [cytosol_0] + L-Methionine [extracellular_0] -> ADP [cytosol_0] + Phosphate [cytosol_0] + L-Methionine [cytosol_0] + H+ [cytosol_0]
   Genes: (Latilactobacillus_curvatus_ELA214059__testmultiplegenomes.RAST.CDS.679 and Latilactobacillus_curvatus_ELA214059__testmultiplegenomes.RAST.CDS.680) or Latilactobacillus_curvatus_ELA214059__testmultiplegenomes.RAST.CDS.681

31. L-methionine reversible transport via proton symport
   L-Methionine [extracellular_0] + H+ [extracellular_0] <-> H+ [cytosol_0] + L-Methionine [cytosol_0]
   Genes: unknown gene

32. Choline ABC transport
   H2O [cytosol_0] + ATP [cytosol_0] + Choline sulfate [extracellular_0] -> ADP [cytosol_0] + Phosphate [cytosol_0] + H+ [cytosol_0] + Choline sulfate [cytosol_0]
   Genes: Latilactobacillus_curvatus_ELA214059__testmultiplegenomes.RAST.CDS.992

33. zinc transport via ABC system, EC 3.A.1.15.-, 7.2.2.s
   H2O [cytosol_0] + ATP [cytosol_0] + Zn2+ [extracellular_0] -> ADP [cytosol_0] + Phosphate [cytosol_0] + Zn2+ [cytosol_0] + H+ [cytosol_0]
   Genes: Latilactobacillus_curvatus_ELA214059__testmultiplegenomes.RAST.CDS.114 or Latilactobacillus_curvatus_ELA214059__testmultiplegenomes.RAST.CDS.112 or Latilactobacillus_curvatus_ELA214059__testmultiplegenomes.RAST.CDS.113

34. choline transport via ABC system
   H2O [cytosol_0] + ATP [cytosol_0] + Choline [extracellular_0] -> ADP [cytosol_0] + Phosphate [cytosol_0] + H+ [cytosol_0] + Choline [cytosol_0]
   Genes: Latilactobacillus_curvatus_ELA214059__testmultiplegenomes.RAST.CDS.994 or Latilactobacillus_curvatus_ELA214059__testmultiplegenomes.RAST.CDS.992 or Latilactobacillus_curvatus_ELA214059__testmultiplegenomes.RAST.CDS.993 or Latilactobacillus_curvatus_ELA214059__testmultiplegenomes.RAST.CDS.995

35. choline transport via proton symport (periplasm)
   H+ [extracellular_0] + Choline [extracellular_0] <-> H+ [cytosol_0] + Choline [cytosol_0]
   Genes: Latilactobacillus_curvatus_ELA214059__testmultiplegenomes.RAST.CDS.135

36. L-carnitine outward transport (H+ antiport)
   H+ [extracellular_0] + Carnitine [extracellular_0] <-> H+ [cytosol_0] + Carnitine [cytosol_0]
   Genes: Latilactobacillus_curvatus_ELA214059__testmultiplegenomes.RAST.CDS.135

37. D methionine transport via ABC system, EC 7.4.2.j
   H2O [cytosol_0] + ATP [cytosol_0] + D-Methionine [extracellular_0] -> ADP [cytosol_0] + Phosphate [cytosol_0] + H+ [cytosol_0] + D-Methionine [cytosol_0]
   Genes: Latilactobacillus_curvatus_ELA214059__testmultiplegenomes.RAST.CDS.680 and Latilactobacillus_curvatus_ELA214059__testmultiplegenomes.RAST.CDS.679

38. Aspartate-H+ symport
   L-Aspartate [extracellular_0] + H+ [extracellular_0] <-> L-Aspartate [cytosol_0] + H+ [cytosol_0]
   Genes: Latilactobacillus_curvatus_ELA214059__testmultiplegenomes.RAST.CDS.1455

39. Butyro-betaine ABC transport
   H2O [cytosol_0] + ATP [cytosol_0] + Butyro-betaine [extracellular_0] -> ADP [cytosol_0] + Phosphate [cytosol_0] + H+ [cytosol_0] + Butyro-betaine [cytosol_0]
   Genes: (Latilactobacillus_curvatus_ELA214059__testmultiplegenomes.RAST.CDS.568 or Latilactobacillus_curvatus_ELA214059__testmultiplegenomes.RAST.CDS.90) and (Latilactobacillus_curvatus_ELA214059__testmultiplegenomes.RAST.CDS.567 or Latilactobacillus_curvatus_ELA214059__testmultiplegenomes.RAST.CDS.88) and (Latilactobacillus_curvatus_ELA214059__testmultiplegenomes.RAST.CDS.567 or Latilactobacillus_curvatus_ELA214059__testmultiplegenomes.RAST.CDS.89)

40. Gly-Cys ABC transporters, EC 3.A.1.5.-
   H2O [cytosol_0] + ATP [cytosol_0] + Gly-Cys [extracellular_0] -> ADP [cytosol_0] + Phosphate [cytosol_0] + H+ [cytosol_0] + Gly-Cys [cytosol_0]
   Genes: Latilactobacillus_curvatus_ELA214059__testmultiplegenomes.RAST.CDS.810 or Latilactobacillus_curvatus_ELA214059__testmultiplegenomes.RAST.CDS.811

41. putrescine transport via ABC system, EC 3.6.3.31
   H2O [cytosol_0] + ATP [cytosol_0] + Putrescine [extracellular_0] -> ADP [cytosol_0] + Phosphate [cytosol_0] + H+ [cytosol_0] + Putrescine [cytosol_0]
   Genes: Latilactobacillus_curvatus_ELA214059__testmultiplegenomes.RAST.CDS.467 or Latilactobacillus_curvatus_ELA214059__testmultiplegenomes.RAST.CDS.466 or Latilactobacillus_curvatus_ELA214059__testmultiplegenomes.RAST.CDS.469 or Latilactobacillus_curvatus_ELA214059__testmultiplegenomes.RAST.CDS.468

42. Transport of putrescine extracellular
   Putrescine [extracellular_0] + H+ [extracellular_0] <-> H+ [cytosol_0] + Putrescine [cytosol_0]
   Genes: unknown gene

43. Xanthine ion-coupled transport, EC 2.A.40.-.-
   H+ [extracellular_0] + XAN [extracellular_0] <-> H+ [cytosol_0] + XAN [cytosol_0]
   Genes: Latilactobacillus_curvatus_ELA214059__testmultiplegenomes.RAST.CDS.1015 or Latilactobacillus_curvatus_ELA214059__testmultiplegenomes.RAST.CDS.94

44. allantoin transport in via proton symport
   H+ [extracellular_0] + Allantoin [extracellular_0] <-> H+ [cytosol_0] + Allantoin [cytosol_0]
   Genes: Latilactobacillus_curvatus_ELA214059__testmultiplegenomes.RAST.CDS.1539

45. riboflavin transport in via proton symport
   H+ [extracellular_0] + Riboflavin [extracellular_0] <-> H+ [cytosol_0] + Riboflavin [cytosol_0]
   Genes: Latilactobacillus_curvatus_ELA214059__testmultiplegenomes.RAST.CDS.384

46. L arabinose transport via ABC system
   H2O [cytosol_0] + ATP [cytosol_0] + L-Arabinose [extracellular_0] -> ADP [cytosol_0] + Phosphate [cytosol_0] + H+ [cytosol_0] + L-Arabinose [cytosol_0]
   Genes: Latilactobacillus_curvatus_ELA214059__testmultiplegenomes.RAST.CDS.1346

47. cytosine transport in via proton symport
   H+ [extracellular_0] + Cytosine [extracellular_0] <-> H+ [cytosol_0] + Cytosine [cytosol_0]
   Genes: Latilactobacillus_curvatus_ELA214059__testmultiplegenomes.RAST.CDS.1539

48. Thiamine transporter
   H+ [extracellular_0] + Thiamin [extracellular_0] <-> H+ [cytosol_0] + Thiamin [cytosol_0]
   Genes: Latilactobacillus_curvatus_ELA214059__testmultiplegenomes.RAST.CDS.1539

49. Maltose-ABC transport, EC 3.6.3.18, 3.6.3.19, 3.A.1.1.-
   H2O [cytosol_0] + ATP [cytosol_0] + Maltose [extracellular_0] -> ADP [cytosol_0] + Phosphate [cytosol_0] + H+ [cytosol_0] + Maltose [cytosol_0]
   Genes: Latilactobacillus_curvatus_ELA214059__testmultiplegenomes.RAST.CDS.1346

50. Glycine betaine transport via ABC system, EC 3.A.1.12.-
   H2O [cytosol_0] + ATP [cytosol_0] + BET [extracellular_0] -> ADP [cytosol_0] + Phosphate [cytosol_0] + H+ [cytosol_0] + BET [cytosol_0]
   Genes: (Latilactobacillus_curvatus_ELA214059__testmultiplegenomes.RAST.CDS.568 or Latilactobacillus_curvatus_ELA214059__testmultiplegenomes.RAST.CDS.90) or ((Latilactobacillus_curvatus_ELA214059__testmultiplegenomes.RAST.CDS.567 or Latilactobacillus_curvatus_ELA214059__testmultiplegenomes.RAST.CDS.88) and (Latilactobacillus_curvatus_ELA214059__testmultiplegenomes.RAST.CDS.89 or Latilactobacillus_curvatus_ELA214059__testmultiplegenomes.RAST.CDS.567) and (Latilactobacillus_curvatus_ELA214059__testmultiplegenomes.RAST.CDS.90 or Latilactobacillus_curvatus_ELA214059__testmultiplegenomes.RAST.CDS.568))

51. Glycine betaine transport via proton symport reversible, EC 2.A.1.6.-
   H+ [extracellular_0] + BET [extracellular_0] <-> H+ [cytosol_0] + BET [cytosol_0]
   Genes: Latilactobacillus_curvatus_ELA214059__testmultiplegenomes.RAST.CDS.135

52. ATP phosphohydrolase ferric ion transporting, EC 3.6.3.30, 7.2.2.e
   H2O [cytosol_0] + ATP [cytosol_0] + fe3 [extracellular_0] -> ADP [cytosol_0] + Phosphate [cytosol_0] + H+ [cytosol_0] + fe3 [cytosol_0]
   Genes: unknown gene

53. manganese transport in via proton symport, EC 2.A.55.-.-
   Mn2+ [extracellular_0] + H+ [extracellular_0] -> Mn2+ [cytosol_0] + H+ [cytosol_0]
   Genes: Latilactobacillus_curvatus_ELA214059__testmultiplegenomes.RAST.CDS.147 or Latilactobacillus_curvatus_ELA214059__testmultiplegenomes.RAST.CDS.96

54. cobalt (Co+2) transport via diffusion (extracellular to periplasm)
   Co2+ [cytosol_0] <-> Co2+ [extracellular_0]
   Genes: Latilactobacillus_curvatus_ELA214059__testmultiplegenomes.RAST.CDS.988 or Latilactobacillus_curvatus_ELA214059__testmultiplegenomes.RAST.CDS.1166

55. arsenobetaine transport in via ABC system
   H2O [cytosol_0] + ATP [cytosol_0] + ARSENOBETAINE [extracellular_0] -> ADP [cytosol_0] + Phosphate [cytosol_0] + H+ [cytosol_0] + ARSENOBETAINE [cytosol_0]
   Genes: (Latilactobacillus_curvatus_ELA214059__testmultiplegenomes.RAST.CDS.90 or Latilactobacillus_curvatus_ELA214059__testmultiplegenomes.RAST.CDS.568) and (Latilactobacillus_curvatus_ELA214059__testmultiplegenomes.RAST.CDS.89 or Latilactobacillus_curvatus_ELA214059__testmultiplegenomes.RAST.CDS.567) and (Latilactobacillus_curvatus_ELA214059__testmultiplegenomes.RAST.CDS.88 or Latilactobacillus_curvatus_ELA214059__testmultiplegenomes.RAST.CDS.567)

56. L-methionine S-oxide transport via ABC system
   H2O [cytosol_0] + ATP [cytosol_0] + L-Methionine S-oxide [extracellular_0] -> ADP [cytosol_0] + Phosphate [cytosol_0] + H+ [cytosol_0] + L-Methionine S-oxide [cytosol_0]
   Genes: Latilactobacillus_curvatus_ELA214059__testmultiplegenomes.RAST.CDS.680 and Latilactobacillus_curvatus_ELA214059__testmultiplegenomes.RAST.CDS.679

57. Mercury (Hg+2) ABC transporter (periplasm)
   H2O [cytosol_0] + ATP [cytosol_0] + Hg2+ [cytosol_0] -> ADP [cytosol_0] + Phosphate [cytosol_0] + H+ [cytosol_0] + Hg2+ [extracellular_0]
   Genes: Latilactobacillus_curvatus_ELA214059__testmultiplegenomes.RAST.CDS.333 or Latilactobacillus_curvatus_ELA214059__testmultiplegenomes.RAST.CDS.639

58. GLUt2
   L-Glutamate [extracellular_0] + H+ [extracellular_0] <-> L-Glutamate [cytosol_0] + H+ [cytosol_0]
   Genes: Latilactobacillus_curvatus_ELA214059__testmultiplegenomes.RAST.CDS.1455

59. monosaccharide transporting ATPase, EC 3.6.3.17
   H2O [cytosol_0] + ATP [cytosol_0] + D-Ribose [extracellular_0] -> ADP [cytosol_0] + Phosphate [cytosol_0] + H+ [cytosol_0] + D-Ribose [cytosol_0]
   Genes: Latilactobacillus_curvatus_ELA214059__testmultiplegenomes.RAST.CDS.1047 or Latilactobacillus_curvatus_ELA214059__testmultiplegenomes.RAST.CDS.1046

60. Crotono-betaine ABC transport
   H2O [cytosol_0] + ATP [cytosol_0] + crotonobetaine [extracellular_0] -> ADP [cytosol_0] + Phosphate [cytosol_0] + H+ [cytosol_0] + crotonobetaine [cytosol_0]
   Genes: (Latilactobacillus_curvatus_ELA214059__testmultiplegenomes.RAST.CDS.90 or Latilactobacillus_curvatus_ELA214059__testmultiplegenomes.RAST.CDS.568) and (Latilactobacillus_curvatus_ELA214059__testmultiplegenomes.RAST.CDS.88 or Latilactobacillus_curvatus_ELA214059__testmultiplegenomes.RAST.CDS.567) and (Latilactobacillus_curvatus_ELA214059__testmultiplegenomes.RAST.CDS.89 or Latilactobacillus_curvatus_ELA214059__testmultiplegenomes.RAST.CDS.567)

61. Biotin ABC transporter
   H2O [cytosol_0] + ATP [cytosol_0] + BIOT [extracellular_0] -> ADP [cytosol_0] + Phosphate [cytosol_0] + H+ [cytosol_0] + BIOT [cytosol_0]
   Genes: Latilactobacillus_curvatus_ELA214059__testmultiplegenomes.RAST.CDS.1242

62. Biotin uptake
   H+ [extracellular_0] + BIOT [extracellular_0] <-> BIOT [cytosol_0] + H+ [cytosol_0]
   Genes: unknown gene

63. ABC type manganese permease complex, EC 3.6.3.35, 3.A.1.15.-, 7.2.2.c
   H2O [cytosol_0] + ATP [cytosol_0] + Mn2+ [extracellular_0] -> ADP [cytosol_0] + Phosphate [cytosol_0] + Mn2+ [cytosol_0] + H+ [cytosol_0]
   Genes: Latilactobacillus_curvatus_ELA214059__testmultiplegenomes.RAST.CDS.1091 and Latilactobacillus_curvatus_ELA214059__testmultiplegenomes.RAST.CDS.1093 and Latilactobacillus_curvatus_ELA214059__testmultiplegenomes.RAST.CDS.1092

64. Uracil permease, EC 2.A.40.-.-
   H+ [extracellular_0] + Uracil [extracellular_0] <-> H+ [cytosol_0] + Uracil [cytosol_0]
   Genes: Latilactobacillus_curvatus_ELA214059__testmultiplegenomes.RAST.CDS.1539 or Latilactobacillus_curvatus_ELA214059__testmultiplegenomes.RAST.CDS.313 or Latilactobacillus_curvatus_ELA214059__testmultiplegenomes.RAST.CDS.313

65. ATP phosphohydrolase polar amino acid importing, EC 3.6.3.21, 7.4.2.1
   H2O [cytosol_0] + ATP [cytosol_0] + L-Glutamine [extracellular_0] -> ADP [cytosol_0] + Phosphate [cytosol_0] + L-Glutamine [cytosol_0] + H+ [cytosol_0]
   Genes: Latilactobacillus_curvatus_ELA214059__testmultiplegenomes.RAST.CDS.669 or Latilactobacillus_curvatus_ELA214059__testmultiplegenomes.RAST.CDS.669

66. L-glutamine reversible transport via proton symport
   H+ [extracellular_0] + L-Glutamine [extracellular_0] <-> H+ [cytosol_0] + L-Glutamine [cytosol_0]
   Genes: unknown gene

67. Methanol diffusion
   Methanol [extracellular_0] <-> Methanol [cytosol_0]
   Genes: unknown gene

68. Potassium uptake, EC 1.A.1.-.-
   K+ [cytosol_0] -> K+ [extracellular_0]
   Genes: Latilactobacillus_curvatus_ELA214059__testmultiplegenomes.RAST.CDS.1440

69. D-Glucose-ABC transport, EC 7.5.2.-
   H2O [cytosol_0] + ATP [cytosol_0] + D-Glucose [extracellular_0] -> ADP [cytosol_0] + Phosphate [cytosol_0] + D-Glucose [cytosol_0] + H+ [cytosol_0]
   Genes: Latilactobacillus_curvatus_ELA214059__testmultiplegenomes.RAST.CDS.1346

70. Chlorideproton antiport
   H+ [cytosol_0] + 2 Cl- [extracellular_0] <-> H+ [extracellular_0] + 2 Cl- [cytosol_0]
   Genes: Latilactobacillus_curvatus_ELA214059__testmultiplegenomes.RAST.CDS.515

71. Nicotinate transport Plasma membrane
   Niacin [extracellular_0] <-> Niacin [cytosol_0]
   Genes: unknown gene

72. Branched chain amino acid:H+ symporter (Isoleucine)
   H+ [extracellular_0] + L-Isoleucine [extracellular_0] <-> L-Isoleucine [cytosol_0] + H+ [cytosol_0]
   Genes: unknown gene

73. HISt2
   H+ [extracellular_0] + L-Histidine [extracellular_0] <-> H+ [cytosol_0] + L-Histidine [cytosol_0]
   Genes: unknown gene

74. TYRt6, EC 2.A.3.1.-
   L-Tyrosine [extracellular_0] + H+ [extracellular_0] <-> H+ [cytosol_0] + L-Tyrosine [cytosol_0]
   Genes: unknown gene

75. glycine transport in/out via proton symport, EC 2.A.3.1.-
   H+ [extracellular_0] + Glycine [extracellular_0] <-> Glycine [cytosol_0] + H+ [cytosol_0]
   Genes: unknown gene

76. L-tryptophan transport in via proton symport, EC 2.A.3.1.-
   H+ [extracellular_0] + L-Tryptophan [extracellular_0] <-> L-Tryptophan [cytosol_0] + H+ [cytosol_0]
   Genes: unknown gene

77. L-alanine transport in via proton symport
   H+ [extracellular_0] + L-Alanine [extracellular_0] <-> L-Alanine [cytosol_0] + H+ [cytosol_0]
   Genes: unknown gene

78. Pantothenate reversible transport via proton symport
   H+ [extracellular_0] + PAN [extracellular_0] <-> PAN [cytosol_0] + H+ [cytosol_0]
   Genes: unknown gene

79. SERt2, EC 2.A.42.-.-
   L-Serine [extracellular_0] + H+ [extracellular_0] <-> H+ [cytosol_0] + L-Serine [cytosol_0]
   Genes: unknown gene

80. THRt2
   L-Threonine [extracellular_0] + H+ [extracellular_0] <-> L-Threonine [cytosol_0] + H+ [cytosol_0]
   Genes: unknown gene

81. Heme transport via ABC system
   ATP [cytosol_0] + H2O [cytosol_0] + Heme [extracellular_0] <-> Phosphate [cytosol_0] + Heme [cytosol_0] + H+ [cytosol_0] + ADP [cytosol_0]
   Genes: unknown gene

82. L-asparagine transport in via proton symport
   L-Asparagine [extracellular_0] + H+ [extracellular_0] <-> H+ [cytosol_0] + L-Asparagine [cytosol_0]
   Genes: unknown gene

83. Pyridoxal transport
   Pyridoxal [extracellular_0] <-> Pyridoxal [cytosol_0]
   Genes: unknown gene

84. folate transport via proton simport
   Folate [extracellular_0] + H+ [extracellular_0] <-> H+ [cytosol_0] + Folate [cytosol_0]
   Genes: unknown gene

85. PHEt6, EC 2.A.3.1.-
   L-Phenylalanine [extracellular_0] + H+ [extracellular_0] <-> H+ [cytosol_0] + L-Phenylalanine [cytosol_0]
   Genes: unknown gene

86. Branched chain amino acid:H+ symporter (Leucine)
   H+ [extracellular_0] + L-Leucine [extracellular_0] <-> L-Leucine [cytosol_0] + H+ [cytosol_0]
   Genes: unknown gene

87. Cob(1)alamin transport via ABC system (periplasm), EC 3.6.3.33
   Cbl [extracellular_0] + ATP [cytosol_0] + H2O [cytosol_0] <-> H+ [cytosol_0] + ADP [cytosol_0] + Phosphate [cytosol_0] + Cbl [cytosol_0]
   Genes: unknown gene

88. L-proline transport in via proton symport
   L-Proline [extracellular_0] + H+ [extracellular_0] <-> L-Proline [cytosol_0] + H+ [cytosol_0]
   Genes: unknown gene

89. L-valine transport in via proton symport
   H+ [extracellular_0] + L-Valine [extracellular_0] <-> H+ [cytosol_0] + L-Valine [cytosol_0]
   Genes: unknown gene

90. L-cysteine reversible transport via proton symport
   L-Cysteine [extracellular_0] + H+ [extracellular_0] <-> L-Cysteine [cytosol_0] + H+ [cytosol_0]
   Genes: unknown gene

91. S adenosylmethionine permease SAM3
   H+ [extracellular_0] + S-Adenosyl-L-methionine [extracellular_0] <-> H+ [cytosol_0] + S-Adenosyl-L-methionine [cytosol_0]
   Genes: unknown gene

92. sulfate transport in via proton symport, EC 2.A.53.-.-
   Sulfate [extracellular_0] + H+ [extracellular_0] -> Sulfate [cytosol_0] + H+ [cytosol_0]
   Genes: unknown gene

93. NADH dehydrogenase (demethylmenaquinone-8 & 2.8 protons), EC 1.6.5.3
   NAD [cytosol_0] + 2.8 H+ [extracellular_0] + 2-Demethylmenaquinol 8 [cytosol_0] -> NADH [cytosol_0] + 3.8 H+ [cytosol_0] + 2-Demethylmenaquinone 8 [cytosol_0]
   Genes: unknown gene

94. calcium transport in/out via proton antiporter, EC 2.A.19.-.-
   H+ [cytosol_0] + Ca2+ [extracellular_0] -> Ca2+ [cytosol_0] + H+ [extracellular_0]
   Genes: unknown gene

95. chorismate transport in/out via proton symport
   H+ [extracellular_0] + Chorismate [extracellular_0] -> Chorismate [cytosol_0] + H+ [cytosol_0]
   Genes: unknown gene

96. Transport of arabinose low affinity extracellular
   D-Arabinose [extracellular_0] -> D-Arabinose [cytosol_0]
   Genes: unknown gene

97. M-diaminopimelic acid ABC transport (periplasm), EC 7.4.2.-
   H2O [cytosol_0] + ATP [cytosol_0] + meso-2,6-Diaminopimelate [extracellular_0] -> Phosphate [cytosol_0] + meso-2,6-Diaminopimelate [cytosol_0] + H+ [cytosol_0] + ADP [cytosol_0]
   Genes: unknown gene

98. ADNt2r
   H+ [extracellular_0] + Adenosine [extracellular_0] -> H+ [cytosol_0] + Adenosine [cytosol_0]
   Genes: unknown gene

99. Tetradecanoate transport via proton symport
   H+ [extracellular_0] + Myristic acid [extracellular_0] -> Myristic acid [cytosol_0] + H+ [cytosol_0]
   Genes: unknown gene

100. 4-Hydroxybenzoate transport via proton symport
   4-Hydroxybenzoate [extracellular_0] + H+ [extracellular_0] -> 4-Hydroxybenzoate [cytosol_0] + H+ [cytosol_0]
   Genes: unknown gene

101. GABA specific permease
   H+ [extracellular_0] + 5-Aminolevulinate [extracellular_0] -> H+ [cytosol_0] + 5-Aminolevulinate [cytosol_0]
   Genes: unknown gene

102. S-Adenosyl-L-homocysteine transporter
   S-Ribosylhomocysteine [cytosol_0] -> S-Ribosylhomocysteine [extracellular_0]
   Genes: unknown gene

103. Transport of pimelic acid extracellular
   Pimelate [extracellular_0] -> Pimelate [cytosol_0]
   Genes: unknown gene

104. 1,2 diacylglycerol transport via flipping (periplasm to cytoplasm, n-C18:0)
   1,2-Diacyl-sn-glycerol dioctadecanoyl [extracellular_0] -> 1,2-Diacyl-sn-glycerol dioctadecanoyl [cytosol_0]
   Genes: unknown gene

105. Fatty acid (dodecanoate) transport via facilitated irreversible diffusion (extracellular to periplasm)
   ddca [extracellular_0] -> ddca [cytosol_0]
   Genes: unknown gene

106. Copper transporting ATPase, EC 3.6.3.-, 3.6.3.4, 3.A.3.-.-
   H2O [cytosol_0] + ATP [cytosol_0] + Cu2+ [cytosol_0] -> ADP [cytosol_0] + Phosphate [cytosol_0] + Cu2+ [extracellular_0] + H+ [cytosol_0]
   Genes: Latilactobacillus_curvatus_ELA214059__testmultiplegenomes.RAST.CDS.639 or Latilactobacillus_curvatus_ELA214059__testmultiplegenomes.RAST.CDS.333

107. Copper transport via ABC system
   H2O [cytosol_0] + ATP [cytosol_0] + Cu2+ [extracellular_0] -> ADP [cytosol_0] + Phosphate [cytosol_0] + Cu2+ [cytosol_0] + H+ [cytosol_0]
   Genes: Latilactobacillus_curvatus_ELA214059__testmultiplegenomes.RAST.CDS.639 or Latilactobacillus_curvatus_ELA214059__testmultiplegenomes.RAST.CDS.333

108. cytochrome-c reductase (menaquinol: 2 protons)
   Menaquinol 8 [cytosol_0] + 2 Cytochrome-C-ox [cytosol_0] -> 2 H+ [extracellular_0] + Menaquinone 8 [cytosol_0] + 2 Cytochrome-C-red [cytosol_0]
   Genes: unknown gene

109. cytochrome-c oxidase (2 protons translocated)
   0.5 O2 [cytosol_0] + Cytochrome-C-red [cytosol_0] + 6 H+ [cytosol_0] -> H2O [cytosol_0] + 4 H+ [extracellular_0] + Cytochrome-C-ox [cytosol_0]
   Genes: unknown gene

110. spermidine transport via ABC system, EC 3.6.3.31
   H2O [cytosol_0] + ATP [cytosol_0] + Spermidine [extracellular_0] -> ADP [cytosol_0] + Phosphate [cytosol_0] + H+ [cytosol_0] + Spermidine [cytosol_0]
   Genes: Latilactobacillus_curvatus_ELA214059__testmultiplegenomes.RAST.CDS.467 or Latilactobacillus_curvatus_ELA214059__testmultiplegenomes.RAST.CDS.466 or Latilactobacillus_curvatus_ELA214059__testmultiplegenomes.RAST.CDS.469 or Latilactobacillus_curvatus_ELA214059__testmultiplegenomes.RAST.CDS.468

111. spermidine transport in via proton antiport
   Spermidine [cytosol_0] + H+ [extracellular_0] <-> H+ [cytosol_0] + Spermidine [extracellular_0]
   Genes: unknown gene

112. Mg2 plus importing ATPase, EC 3.6.3.2, 7.2.2.m
   H2O [cytosol_0] + ATP [cytosol_0] + Mg [extracellular_0] -> ADP [cytosol_0] + Phosphate [cytosol_0] + H+ [cytosol_0] + Mg [cytosol_0]
   Genes: unknown gene

113. magnesium transport in/out via permease (no H+), EC 1.A.35.-.-
   Mg [cytosol_0] <-> Mg [extracellular_0]
   Genes: Latilactobacillus_curvatus_ELA214059__testmultiplegenomes.RAST.CDS.1166 or Latilactobacillus_curvatus_ELA214059__testmultiplegenomes.RAST.CDS.988

114. L-lysine transport in via proton symport (periplasm)
   L-Lysine [extracellular_0] + H+ [extracellular_0] <-> L-Lysine [cytosol_0] + H+ [cytosol_0]
   Genes: Latilactobacillus_curvatus_ELA214059__testmultiplegenomes.RAST.CDS.532

115. L lysine transport out via proton antiport reversible
   H+ [extracellular_0] + L-Lysine [cytosol_0] -> L-Lysine [extracellular_0] + H+ [cytosol_0]
   Genes: unknown gene

Genes: Latilactobacillus_curvatus_ELA214059__testmultiplegenomes.RAST.CDS.1253, Latilactobacillus_curvatus_ELA214059__testmultiplegenomes.RAST.CDS.1192, Latilactobacillus_curvatus_ELA214059__testmultiplegenomes.RAST.CDS.1193, Latilactobacillus_curvatus_ELA214059__testmultiplegenomes.RAST.CDS.1196, Latilactobacillus_curvatus_ELA214059__testmultiplegenomes.RAST.CDS.1195, Latilactobacillus_curvatus_ELA214059__testmultiplegenomes.RAST.CDS.1699, Latilactobacillus_curvatus_ELA214059__testmultiplegenomes.RAST.CDS.714, Latilactobacillus_curvatus_ELA214059__testmultiplegenomes.RAST.CDS.1591, Latilactobacillus_curvatus_ELA214059__testmultiplegenomes.RAST.CDS.1194, Latilactobacillus_curvatus_ELA214059__testmultiplegenomes.RAST.CDS.639, Latilactobacillus_curvatus_ELA214059__testmultiplegenomes.RAST.CDS.333, Latilactobacillus_curvatus_ELA214059__testmultiplegenomes.RAST.CDS.641, Latilactobacillus_curvatus_ELA214059__testmultiplegenomes.RAST.CDS.642, Latilactobacillus_curvatus_ELA214059__testmultiplegenomes.RAST.CDS.1360, Latilactobacillus_curvatus_ELA214059__testmultiplegenomes.RAST.CDS.1616, Latilactobacillus_curvatus_ELA214059__testmultiplegenomes.RAST.CDS.442, Latilactobacillus_curvatus_ELA214059__testmultiplegenomes.RAST.CDS.1615, Latilactobacillus_curvatus_ELA214059__testmultiplegenomes.RAST.CDS.461, Latilactobacillus_curvatus_ELA214059__testmultiplegenomes.RAST.CDS.1597, Latilactobacillus_curvatus_ELA214059__testmultiplegenomes.RAST.CDS.994, Latilactobacillus_curvatus_ELA214059__testmultiplegenomes.RAST.CDS.993, Latilactobacillus_curvatus_ELA214059__testmultiplegenomes.RAST.CDS.995, Latilactobacillus_curvatus_ELA214059__testmultiplegenomes.RAST.CDS.661, Latilactobacillus_curvatus_ELA214059__testmultiplegenomes.RAST.CDS.680, Latilactobacillus_curvatus_ELA214059__testmultiplegenomes.RAST.CDS.679, Latilactobacillus_curvatus_ELA214059__testmultiplegenomes.RAST.CDS.1624, Latilactobacillus_curvatus_ELA214059__testmultiplegenomes.RAST.CDS.97, Latilactobacillus_curvatus_ELA214059__testmultiplegenomes.RAST.CDS.1647, Latilactobacillus_curvatus_ELA214059__testmultiplegenomes.RAST.CDS.1618, Latilactobacillus_curvatus_ELA214059__testmultiplegenomes.RAST.CDS.729, Latilactobacillus_curvatus_ELA214059__testmultiplegenomes.RAST.CDS.681, Latilactobacillus_curvatus_ELA214059__testmultiplegenomes.RAST.CDS.992, Latilactobacillus_curvatus_ELA214059__testmultiplegenomes.RAST.CDS.114, Latilactobacillus_curvatus_ELA214059__testmultiplegenomes.RAST.CDS.112, Latilactobacillus_curvatus_ELA214059__testmultiplegenomes.RAST.CDS.113, Latilactobacillus_curvatus_ELA214059__testmultiplegenomes.RAST.CDS.467, Latilactobacillus_curvatus_ELA214059__testmultiplegenomes.RAST.CDS.466, Latilactobacillus_curvatus_ELA214059__testmultiplegenomes.RAST.CDS.469, Latilactobacillus_curvatus_ELA214059__testmultiplegenomes.RAST.CDS.468, Latilactobacillus_curvatus_ELA214059__testmultiplegenomes.RAST.CDS.135, Latilactobacillus_curvatus_ELA214059__testmultiplegenomes.RAST.CDS.1455, Latilactobacillus_curvatus_ELA214059__testmultiplegenomes.RAST.CDS.1554, Latilactobacillus_curvatus_ELA214059__testmultiplegenomes.RAST.CDS.568, Latilactobacillus_curvatus_ELA214059__testmultiplegenomes.RAST.CDS.90, Latilactobacillus_curvatus_ELA214059__testmultiplegenomes.RAST.CDS.567, Latilactobacillus_curvatus_ELA214059__testmultiplegenomes.RAST.CDS.88, Latilactobacillus_curvatus_ELA214059__testmultiplegenomes.RAST.CDS.89, Latilactobacillus_curvatus_ELA214059__testmultiplegenomes.RAST.CDS.810, Latilactobacillus_curvatus_ELA214059__testmultiplegenomes.RAST.CDS.811, Latilactobacillus_curvatus_ELA214059__testmultiplegenomes.RAST.CDS.1015, Latilactobacillus_curvatus_ELA214059__testmultiplegenomes.RAST.CDS.94, Latilactobacillus_curvatus_ELA214059__testmultiplegenomes.RAST.CDS.1539, Latilactobacillus_curvatus_ELA214059__testmultiplegenomes.RAST.CDS.384, Latilactobacillus_curvatus_ELA214059__testmultiplegenomes.RAST.CDS.1346, Latilactobacillus_curvatus_ELA214059__testmultiplegenomes.RAST.CDS.1097, Latilactobacillus_curvatus_ELA214059__testmultiplegenomes.RAST.CDS.1458, Latilactobacillus_curvatus_ELA214059__testmultiplegenomes.RAST.CDS.1378, Latilactobacillus_curvatus_ELA214059__testmultiplegenomes.RAST.CDS.1094, Latilactobacillus_curvatus_ELA214059__testmultiplegenomes.RAST.CDS.1456, Latilactobacillus_curvatus_ELA214059__testmultiplegenomes.RAST.CDS.1099, Latilactobacillus_curvatus_ELA214059__testmultiplegenomes.RAST.CDS.1098, Latilactobacillus_curvatus_ELA214059__testmultiplegenomes.RAST.CDS.1457, Latilactobacillus_curvatus_ELA214059__testmultiplegenomes.RAST.CDS.532, Latilactobacillus_curvatus_ELA214059__testmultiplegenomes.RAST.CDS.147, Latilactobacillus_curvatus_ELA214059__testmultiplegenomes.RAST.CDS.96, Latilactobacillus_curvatus_ELA214059__testmultiplegenomes.RAST.CDS.988, Latilactobacillus_curvatus_ELA214059__testmultiplegenomes.RAST.CDS.1166, Latilactobacillus_curvatus_ELA214059__testmultiplegenomes.RAST.CDS.1551, Latilactobacillus_curvatus_ELA214059__testmultiplegenomes.RAST.CDS.1047, Latilactobacillus_curvatus_ELA214059__testmultiplegenomes.RAST.CDS.1046, Latilactobacillus_curvatus_ELA214059__testmultiplegenomes.RAST.CDS.1242, Latilactobacillus_curvatus_ELA214059__testmultiplegenomes.RAST.CDS.1091, Latilactobacillus_curvatus_ELA214059__testmultiplegenomes.RAST.CDS.1093, Latilactobacillus_curvatus_ELA214059__testmultiplegenomes.RAST.CDS.1092, Latilactobacillus_curvatus_ELA214059__testmultiplegenomes.RAST.CDS.313, Latilactobacillus_curvatus_ELA214059__testmultiplegenomes.RAST.CDS.669, Latilactobacillus_curvatus_ELA214059__testmultiplegenomes.RAST.CDS.1440, Latilactobacillus_curvatus_ELA214059__testmultiplegenomes.RAST.CDS.70, Latilactobacillus_curvatus_ELA214059__testmultiplegenomes.RAST.CDS.1583, Latilactobacillus_curvatus_ELA214059__testmultiplegenomes.RAST.CDS.635, Latilactobacillus_curvatus_ELA214059__testmultiplegenomes.RAST.CDS.83, Latilactobacillus_curvatus_ELA214059__testmultiplegenomes.RAST.CDS.1071, Latilactobacillus_curvatus_ELA214059__testmultiplegenomes.RAST.CDS.1576, Latilactobacillus_curvatus_ELA214059__testmultiplegenomes.RAST.CDS.860, Latilactobacillus_curvatus_ELA214059__testmultiplegenomes.RAST.CDS.515

Subsystem: Transport